sitosterol degradation to androstenedione in an organism or community that the file does not name
Subsystem of SRR22360842_bin.8 (ParkinsonLab/Chicken_microbiome), a genome-scale metabolic model of an organism or community that the file does not name. It holds 19 reactions and 3 genes.

- CoA + 3-Oxoadipyl-CoA → Acetyl-CoA + Succinyl-CoA in the cytosol. Succinyl-CoA:acetyl-CoA C-acyltransferase (EC 2.3.1.9, 2.3.1.16), encoded by k141_32401_769_1869 or k141_6419_215_1408. KEGG R00829; MetaNetX MNXR94967.
- Acetyl-CoA + Propionyl-CoA ⇌ CoA + 2-Methylacetoacetyl-CoA in the cytosol. acetyl-CoA:propanoyl-CoA 2-C-acetyltransferase (EC 2.3.1.9, 2.3.1.16), encoded by k141_32401_766_1869 or k141_6419_215_1408. KEGG R00927; MetaNetX MNXR95195.
- Acetyl-CoA + Butyryl-CoA ⇌ CoA + 3-Oxohexanoyl-CoA in the cytosol. butanoyl-CoA:acetyl-CoA C-butanoyltransferase (EC 2.3.1.9, 2.3.1.16), encoded by k141_32401_766_1869 or k141_6419_215_1408. KEGG R01177; MetaNetX MNXR95196.
- Acetyl-CoA + Octanoyl-CoA ⇌ CoA + 3-Oxodecanoyl-CoA in the cytosol. Octanoyl-CoA:acetyl-CoA C-acyltransferase (EC 2.3.1.9, 2.3.1.16), encoded by k141_32401_766_1869 or k141_6419_215_1408. KEGG R03778; MetaNetX MNXR95198.
- Acetyl-CoA + Myristoyl-CoA ⇌ CoA + 3-Oxopalmitoyl-CoA in the cytosol. myristoyl-CoA:acetylCoA C-myristoyltransferase (EC 2.3.1.9, 2.3.1.16), encoded by k141_32401_766_1869 or k141_6419_215_1408. KEGG R03991; MetaNetX MNXR95203.
- Acetyl-CoA + Decanoyl-CoA ⇌ CoA + 3-Oxododecanoyl-CoA in the cytosol. Decanoyl-CoA:acetyl-CoA C-acyltransferase (EC 2.3.1.9, 2.3.1.16), encoded by k141_32401_766_1869 or k141_6419_215_1408. KEGG R04742; MetaNetX MNXR95200.
- Acetyl-CoA + Hexanoyl-CoA ⇌ CoA + 3-Oxooctanoyl-CoA in the cytosol. Hexanoyl-CoA:acetyl-CoA C-acyltransferase (EC 2.3.1.9, 2.3.1.16), encoded by k141_32401_766_1869 or k141_6419_215_1408. KEGG R04747; MetaNetX MNXR109092.
- CoA + Benzoyl acetyl-CoA ⇌ H+ + Acetyl-CoA + Benzoyl-CoA in the cytosol. rxn03796 (EC 2.3.1.9, 2.3.1.16), encoded by k141_32401_766_1869 or k141_6419_215_1408. KEGG R05506; MetaNetX MNXR109642.
- Acetyl-CoA + Acyl-CoA ⇌ CoA + 3-Oxoacyl-CoA in the cytosol. Acyl-CoA:acetyl-CoA C-acyltransferase (EC 2.3.1.9, 2.3.1.16), encoded by k141_32401_766_1869 or k141_6419_215_1408. KEGG R00391; MetaNetX MNXR100928.
- Acetyl-CoA + Lauroyl-CoA ⇌ CoA + 3-Oxotetradecanoyl-CoA in the cytosol. Lauroyl-CoA:acetyl-CoA C-acyltransferase (EC 2.3.1.9, 2.3.1.16), encoded by k141_32401_766_1869 or k141_6419_215_1408. KEGG R03858; MetaNetX MNXR95201.
- Acetyl-CoA + OPC6-CoA ⇌ CoA + 3-Oxo-OPC8-CoA in the cytosol. rxn07681 (EC 2.3.1.9, 2.3.1.16), encoded by k141_32401_766_1869 or k141_6419_215_1408. KEGG R07891; MetaNetX MNXR111474.
- Acetyl-CoA + OPC4-CoA ⇌ CoA + 3-Oxo-OPC6-CoA in the cytosol. rxn07685 (EC 2.3.1.9, 2.3.1.16), encoded by k141_32401_766_1869 or k141_6419_215_1408. KEGG R07895; MetaNetX MNXR111478.
- Acetyl-CoA + (+)-7-Isojasmonic acid CoA ⇌ CoA + 3-Oxo-OPC4-CoA in the cytosol. rxn07689 (EC 2.3.1.9, 2.3.1.16), encoded by k141_32401_766_1869 or k141_6419_215_1408. KEGG R07899; MetaNetX MNXR111482.
- Acetyl-CoA + (4Z,7Z,10Z,13Z,16Z,19Z)-Docosahexaenoyl-CoA ⇌ CoA + (6Z,9Z,12Z,15Z,18Z,21Z)-3-Oxotetracosahexa-6,9,12,15,18,21-enoyl-CoA in the cytosol. rxn07727 (EC 2.3.1.9, 2.3.1.16), encoded by k141_32401_766_1869 or k141_6419_215_1408. KEGG R07937; MetaNetX MNXR111520.
- Acetyl-CoA + (4Z,7Z,10Z,13Z,16Z)-Docosapentaenoyl-CoA ⇌ CoA + (6Z,9Z,12Z,15Z,18Z)-3-Oxotetracosapenta-6,9,12,15,18-enoyl-CoA in the cytosol. rxn07743 (EC 2.3.1.9, 2.3.1.16), encoded by k141_32401_766_1869 or k141_6419_215_1408. KEGG R07953; MetaNetX MNXR111536.
- CoA + 7-Methyl-3-oxo-6-octenoyl-CoA ⇌ Acetyl-CoA + 5-Methylhex-4-enoyl-CoA in the cytosol. 7-methyl-3-oxo-6-octenoyl-CoA:acetyl-CoA C-acyltransferase (EC 2.3.1.9, 2.3.1.16), encoded by k141_32401_766_1869 or k141_6419_215_1408. KEGG R08091; MetaNetX MNXR111670.
- CoA + 5-Methyl-3-oxo-4-hexenoyl-CoA ⇌ H+ + Acetyl-CoA + Dimethylacryloyl-CoA in the cytosol. 3-methylcrotonyl-CoA:acetyl-CoA C-acyltransferase (EC 2.3.1.9, 2.3.1.16), encoded by k141_32401_766_1869 or k141_6419_215_1408. KEGG R08095; MetaNetX MNXR111674.
- CoA + 3alpha,7alpha-Dihydroxy-5beta-24-oxocholestanoyl-CoA → Propionyl-CoA + Chenodeoxyglycocholoyl-CoA in the cytosol. acetyl-CoA C-acyltransferase, putative / 3-ketoacyl-CoA thiolase, putative (EC 2.3.1.9, 2.3.1.16), encoded by k141_32401_766_1869 or k141_6419_215_1408.
- CoA + 3-Oxostearoyl-CoA → H+ + Acetyl-CoA + Palmitoyl-CoA in the cytosol. 3-ketoacyl-CoA thiolase (EC 2.3.1.9, 2.3.1.16), encoded by k141_32401_766_1869 or k141_6419_215_1408.

Genes: k141_32401_769_1869, k141_6419_215_1408, k141_32401_766_1869